Penicillin and cephalosporin biosynthesis in Rivularia sp. PCC 7116
Subsystem of Path2Models BMID000000142646, a genome-scale metabolic model of Rivularia sp. PCC 7116. It holds 1 reaction and 1 gene.
The model assigns no subsystems; reactions are grouped by the KEGG pathway of their KEGG reaction, so a group may be only a fragment of its pathway. Arrows are two-way because the pipeline did not curate directions.

1. Penicillin amidohydrolase, EC 3.5.1.11
   H2O + penicillin <-> 6-aminopenicillanic acid zwitterion + fatty acid anion  (intracellular)
   Genes: Riv7116_6621